SRR9219993.asm1 (Gibbons-Lab/2021_microbiome_course_data): Nucleotide Metabolism
Organism: an organism or community that the file does not name
48 reactions and 21 genes.
The model file names no subsystems; reactions are grouped by the subsystem or pathway that their identifiers have in BiGG, VMH, KEGG or MetaCyc, so a group may be only a fragment of its pathway.

- AMP + Inorganic triphosphate <-> ADP + Diphosphate in the cytosol. Adenylate kinase (Inorganic triphosphate) (EC 2.7.4.3), encoded by k141_1444_2 or k141_557_19.
- AMP + Inorganic triphosphate <-> ADP + Diphosphate in the cytosol. Adenylate kinase (Inorganic triphosphate), encoded by k141_557_19.
- ADPribose + H2O -> AMP + Alpha-D-Ribose 5-phosphate + 2 H+ in the cytosol. ADPribose diphosphatase, encoded by k141_1835_55.
- 5-amino-1-(5-phospho-D-ribosyl)imidazole + ATP + Bicarbonate -> 5-amino-1-(5-phospho-D-ribosyl)imidazole-4-carboxylate + ADP + H+ + Phosphate in the cytosol. NCAIR synthetase and NCAIR mutase, encoded by k141_1107_32 and k141_1107_33.
- ATP + Pyridoxamine -> ADP + Pyridoxamine 5'-phosphate + H+ in the cytosol. ATP pyridoxal 5'-phosphotransferase, encoded by k141_424_72.
- ATP + CO2 + Ammonium -> ADP + Carbamoyl phosphate + 2 H+ in the cytosol. Carbamate kinase, encoded by k141_621_87.
- L-Aspartate + Carbamoyl phosphate -> N-Carbamoyl-L-aspartate + H+ + Phosphate in the cytosol. Aspartate carbamoyltransferase, encoded by k141_532_115.
- Cytidine + DTTP <-> CMP + DTDP + H+ in the cytosol. DTTP cytidine 5'-phosphotransferase, encoded by k141_424_39.
- ATP + Ammonium + UTP -> ADP + CTP + 2 H+ + Phosphate in the cytosol. CTP synthase  NH3 (EC 6.3.4.2), encoded by k141_3145_85.
- ATP + Cytidine -> ADP + CMP + H+ in the cytosol. Cytidine kinase (ATP), encoded by k141_424_39.
- Cytidine + GTP -> CMP + GDP + H+ in the cytosol. Cytidine kinase (GTP), encoded by k141_424_39.
- Cytidine + DGTP <-> CMP + DGDP + H+ in the cytosol. Cytidylate kinase (dCMP,dGTP), encoded by k141_424_39.
- Cytidine + DATP -> CMP + DADP + H+ in the cytosol. DATP cytidine 5'-phosphotransferase, encoded by k141_424_39.
- DATP + Uridine -> DADP + UMP + H+ in the cytosol. DATP uridine 5'-phosphotransferase, encoded by k141_424_39.
- Cytidine + DCTP -> CMP + DCDP + H+ in the cytosol. DCTP cytidine 5'-phosphotransferase, encoded by k141_424_39.
- DGTP + Uridine -> DGDP + UMP + H+ in the cytosol. DGTP uridine 5'-phosphotransferase, encoded by k141_424_39.
- (S)-Dihydroorotate + NAD+ -> H+ + NADH + Orotate in the cytosol. Dihydoorotic acid dehydrogenase NAD, encoded by k141_1850_53.
- ATP + Deoxyribose -> 2-Deoxy-D-ribose 5-phosphate + ADP + H+ in the cytosol. Deoxyribokinase, encoded by k141_792_6.
- DTTP + Uridine -> DTDP + UMP + H+ in the cytosol. DTTP uridine 5'-phosphotransferase, encoded by k141_424_39.
- Cytidine + DUTP -> CMP + DUDP + H+ in the cytosol. DUTP cytidine 5'-phosphotransferase, encoded by k141_424_39.
- DUTP + H2O -> DUMP + Diphosphate + H+ in the cytosol. DUTP diphosphatase, encoded by k141_3201_106.
- DUMP + H2O -> Deoxyuridine + Phosphate in the cytosol. 5'-nucleotidase (dUMP), encoded by k141_1997_77.
- Deoxyuridine + Phosphate <-> 2-Deoxy-D-ribose 1-phosphate + Uracil in the cytosol. Deoxyuridine phosphorylase, encoded by k141_1346_95 or k141_1346_97.
- Deoxyadenosine + Phosphate <-> 2-Deoxy-D-ribose 1-phosphate + Adenine in the cytosol. Purine-nucleoside phosphorylase (Deoxyadenosine), encoded by k141_1346_97.
- Deoxyguanosine + Phosphate <-> 2-Deoxy-D-ribose 1-phosphate + Guanine in the cytosol. Purine-nucleoside phosphorylase (Deoxyguanosine), encoded by k141_1346_97.
- Deoxyinosine + Phosphate <-> 2-Deoxy-D-ribose 1-phosphate + Hypoxanthine in the cytosol. Purine-nucleoside phosphorylase (Deoxyinosine), encoded by k141_1346_97.
- Inosine + Phosphate <-> Hypoxanthine + Alpha-D-Ribose 1-phosphate in the cytosol. Purine-nucleoside phosphorylase (Inosine), encoded by k141_1346_97.
- Adenosine + Phosphate <-> Adenine + Alpha-D-Ribose 1-phosphate in the cytosol. Purine-nucleoside phosphorylase (Adenosine), encoded by k141_1346_97.
- Phosphate + Xanthosine <-> Alpha-D-Ribose 1-phosphate + Xanthine in the cytosol. Purine-nucleoside phosphorylase (Xanthosine), encoded by k141_1346_97.
- Cytidine + Phosphate <-> Cytosine + Alpha-D-Ribose 1-phosphate in the cytosol. Pyrimidine-nucleoside phosphorylase (cytosine), encoded by k141_1346_95.
- DUTP + Uridine -> DUDP + UMP + H+ in the cytosol. DUTP uridine 5'-phosphotransferase, encoded by k141_424_39.
- ATP + L-Glutamate + TRNA (Glu) -> AMP + L-Glutamyl-tRNA(Glu) + Diphosphate in the cytosol. Glutamyl-tRNA synthetase, encoded by k141_896_104.
- 5-Methylcytosine + H2O + H+ -> Ammonium + Thymine in the cytosol. 5-Methylcytosine aminohydrolase (EC 3.5.4.1), encoded by k141_2949_35 or k141_564_2.
- DITP(4-) + H2O -> DIMP C10H12N4O7P + Diphosphate + H+ in the cytosol. Nucleoside triphosphate pyrophosphorylase (ditp), encoded by k141_621_6.
- H2O + XTP -> Diphosphate + Xanthosine 5'-phosphate + H+ in the cytosol. Nucleoside triphosphate pyrophosphorylase (xtp), encoded by k141_621_6.
- DGTP + H2O -> DGMP + Diphosphate + H+ in the cytosol. Nucleoside triphosphate pyrophosphorylase (dgtp), encoded by k141_621_6.
- GTP + H2O -> GMP + Diphosphate + H+ in the cytosol. Nucleoside triphosphate pyrophosphorylase (gtp), encoded by k141_621_6.
- H2O + UTP -> Diphosphate + UMP + H+ in the cytosol. Nucleoside triphosphate pyrophosphorylase (utp), encoded by k141_621_6.
- H2O + ITP -> IMP + Diphosphate + H+ in the cytosol. Nucleoside triphosphate pyrophosphorylase (itp), encoded by k141_621_6.
- Guanosine + Phosphate -> Guanine + Alpha-D-Ribose 1-phosphate in the cytosol. Purine-nucleoside phosphorylase (Guanosine), encoded by k141_1346_97.
- Phosphate + Uridine -> Alpha-D-Ribose 1-phosphate + Uracil in the cytosol. Pyrimidine-nucleoside phosphorylase (uracil), encoded by k141_1346_95.
- Cytidine + UTP -> CMP + UDP + H+ in the cytosol. UTP cytidine 5'-phosphotransferase, encoded by k141_424_39.
- DCTP + Uridine -> DCDP + UMP + H+ in the cytosol. DCTP uridine 5'-phosphotransferase, encoded by k141_424_39.
- Uridine + UTP -> UDP + UMP + H+ in the cytosol. UTP uridine 5'-phosphotransferase, encoded by k141_424_39.
- ATP + Uridine -> ADP + UMP + H+ in the cytosol. Uridine kinase (ATP:Uridine), encoded by k141_424_39.
- GTP + Uridine -> GDP + UMP + H+ in the cytosol. Uridine kinase (GTP:Uridine), encoded by k141_424_39.
- ITP + Uridine -> IDP + UMP + H+ in the cytosol. Uridine kinase (ITP:Uridine), encoded by k141_424_39.
- Cytidine + ITP -> CMP + IDP + H+ in the cytosol. ITP cytidine 5'-phosphotransferase, encoded by k141_1850_89.

Genes: k141_1444_2, k141_557_19, k141_1835_55, k141_1107_32, k141_1107_33, k141_532_115, k141_424_72, k141_621_87, k141_424_39, k141_3145_85, k141_1850_53, k141_792_6, k141_1346_95, k141_1346_97, k141_3201_106, k141_896_104, k141_2949_35, k141_564_2, k141_1997_77, k141_621_6, k141_1850_89